One subsystem of AGORA2 Escherichia coli O104 H4 str 11 4632 C2, a genome-scale metabolic model of Escherichia coli O104 H4 str 11 4632 C2, version 2.01: 35 reactions and 71 genes.

reaction | equation | compartment | EC | gene rule | PMID
L-Citramalyl-CoA hydro-lyase | (3S)-citramalyl-CoA(5-) <-> H2O + itaconyl-CoA(5-) | cytosol | - | EULG_RS20930 | -
aldehyde dehydrogenase (aminoacetaldehyde, nad[c]) | Aminoacetaldehyde + H2O + NAD+ <-> Glycine + 2 H+ + NADH | cytosol | 1.2.1.3 | WP_000183978.1 or WP_000115944.1 or WP_001075711.1 or WP_000153502.1 | -
(R)-Acetoin racemase | (R)-Acetoin <-> (S)-Acetoin | cytosol | - | WP_000816280.1 or EULG_RS22885 | -
2-Oxogluterate synthase | CO2 + NADH + Succinyl-CoA -> 2-Oxoglutarate + CoA + NAD+ | cytosol | 1.2.4.2, 1.8.1.4, 2.3.1.61 | EULG_RS13765 or EULG_RS13760 | -
alcohol dehydrogenase (glycerol) | D-Glyceraldehyde + H+ + NADH <-> Glycerol + NAD+ | cytosol | 1.1.1.1 | (WP_000061766.1 or EULG_RS19995 or EULG_RS17885 or WP_001386983.1 or EULG_RS10360 or EULG_RS28275 or WP_000737352.1 or EULG_RS09085 or EULG_RS21710 or EULG_RS15545) or WP_001058807.1 | -
Alcohol Dehydrogenase (L-Lactaldehyde) | (S)-lactaldehyde + NAD+ -> H+ + methylglyoxal + NADH | cytosol | 1.1.1.21, 1.1.1.6 | WP_001058807.1 | -
Lactoylglutathione Lyase | Reduced glutathione + methylglyoxal -> (R)-S-lactoylglutathionate(1-) | cytosol | 4.4.1.5 | EULG_RS07980 or WP_001237796.1 | -
Hydroxyacylglutathione Hydrolase | H2O + (R)-S-lactoylglutathionate(1-) -> Reduced glutathione + H+ + D-lactate | cytosol | 3.1.2.6 | WP_001052751.1 or EULG_RS16195 | -
D-Lactate dehydrogenase irreversible | 2 Ferricytochrome c + D-lactate -> 2 Ferrocytochrome C + 2 H+ + Pyruvate | cytosol | 1.1.2.4, 1.1.2.5 | EULG_RS09530 or WP_000097390.1 or EULG_RS04925 | -
2-aceto-2-hydroxybutanoate synthase | 2-Oxobutanoate + H+ + Pyruvate -> (S)-2-Aceto-2-hydroxybutanoate + CO2 | cytosol | 2.2.1.6 | WP_000168480.1 or WP_001387298.1 | -
4-hydroxy-2-oxohexanoate pyruvate-lyase (propanal-forming) | Propanal + Pyruvate <-> 4-Hydroxy-2-oxohexanoate | cytosol | - | WP_001013499.1 or EULG_RS15415 | -
D-Lactate Dehydrogenase | D-lactate + NAD+ <-> H+ + NADH + Pyruvate | cytosol | 1.1.1.28 | (EULG_RS09530 or WP_000097390.1 or EULG_RS04925) or (EULG_RS09530 or EULG_RS04925 or WP_000097390.1) | -
pyruvate formate lyase | CoA + Pyruvate -> Acetyl-CoA + Formate | cytosol | 2.3.1.54 | (EULG_RS24135 or EULG_RS13010 or EULG_RS19625) or (EULG_RS13005 or EULG_RS19620 or EULG_RS12615) | -
acetaldehyde dehydrogenase (acetylating) | Acetaldehyde + CoA + NAD+ <-> Acetyl-CoA + H+ + NADH | cytosol | 1.2.1.10 | EULG_RS10360 or EULG_RS03335 or WP_000044314.1 | -
Acetyl-CoA:carbon-dioxide ligase (ADP-forming) | Acetyl-CoA + Carboxybiotin-carboxyl-carrier protein -> Holocarboxylase (biotin covalent bound to Lys residue of apoC) + Malonyl-CoA | cytosol | 6.4.1.2 | EULG_RS16340 and EULG_RS04085 | -
Pyruvate-flavodoxin oxidoreductase (EC 1.2.7.-) | Acetyl-CoA + CO2 + Reduced ferredoxin <-> CoA + Oxidized ferredoxin + H+ + Pyruvate | cytosol | 1.2.7.1 | EULG_RS09545 | -
pyruvate oxidase | H2O + Pyruvate + Ubiquinone-8 -> Acetate + CO2 + Ubiquinol-8 | cytosol | 1.2.2.2 | EULG_RS12770 | -
acetate kinase | Acetate + ATP <-> Acetyl phosphate + ADP | cytosol | 2.7.2.1 | (EULG_RS24130 or EULG_RS04185 or WP_000095707.1) or EULG_RS24130 | -
acylphosphatase (2) | Acetyl phosphate + H2O -> Acetate + H+ + phosphate | cytosol | 3.6.1.7 | EULG_RS12280 | -
Pyrophosphate:acetate phosphotransferase | Acetate + Diphosphate -> Acetyl phosphate + phosphate | cytosol | - | WP_000855388.1 or WP_000661649.1 or EULG_RS14620 or EULG_RS15575 | -
phosphotransacetylase | Acetyl-CoA + phosphate <-> Acetyl phosphate + CoA | cytosol | 2.3.1.8 | EULG_RS04180 or WP_000086722.1 | -
pyruvate oxidase | H+ + O2 + phosphate + Pyruvate -> Acetyl phosphate + CO2 + Hydrogen peroxide | cytosol | 1.2.3.3 | WP_000815352.1 | -
Formate-hydrogen lyase | Formate + H+ -> CO2 + Hydrogen | cytosol | 1.2.1.2, 1.12.1.2 | - | -
D-lactate dehydrogenase | D-lactate + Ubiquinone-8 -> Pyruvate + Ubiquinol-8 | cytosol | 1.1.2.4 | EULG_RS09530 or EULG_RS04925 or WP_000097390.1 | -
Lactaldehyde Dehydrogenase | H2O + (S)-lactaldehyde + NAD+ -> 2 H+ + L-lactate + NADH | cytosol | 1.2.1.22 | EULG_RS21715 or EULG_RS09380 | -
S lactate acetaldehyde lyase formate forming | L-lactate -> Acetaldehyde + Formate | cytosol | - | EULG_RS17310 | -
L-Lactate dehydrogenase, irreversible | 2 Ferricytochrome c + L-lactate -> 2 Ferrocytochrome C + 2 H+ + Pyruvate | cytosol | - | EULG_RS21605 | -
L-Lactate dehydrogenase (ubiquinone) | L-lactate + Ubiquinone-8 -> Pyruvate + Ubiquinol-8 | cytosol | 1.1.2.3 | EULG_RS21605 | -
L-Lactate dehydrogenase (menaquinone) | L-lactate + Menaquinone 8 -> Menaquinol 8 + Pyruvate | cytosol | 1.1.2.3 | EULG_RS21605 | -
Lactaldehyde reductase (glycolaldehyde) | glycolaldehyde + H+ + NADH <-> 1,2-Ethanediol + NAD+ | cytosol | - | WP_000013588.1 or EULG_RS01705 | -
Malic Enzyme (NADP) | L-malate + NADP+ -> CO2 + NADPH + Pyruvate | cytosol | 1.1.1.40 | WP_000342642.1 or EULG_RS03295 | -
Dihydroxyacetone phosphotransferase | glycerone + Phosphoenolpyruvate -> Dihydroxyacetone phosphate + Pyruvate | cytosol | 2.7.1.121 | EULG_RS10575 or EULG_RS10575 or EULG_RS10575 or EULG_RS10570 or EULG_RS10575 or EULG_RS10565 | -
Methylglyoxal Synthase | Dihydroxyacetone phosphate -> methylglyoxal + phosphate | cytosol | 4.2.3.3 | EULG_RS12305 or WP_001386685.1 | -
phosphoenolpyruvate carboxylase | CO2 + H2O + Phosphoenolpyruvate -> H+ + Oxaloacetate + phosphate | cytosol | 4.1.1.31 | EULG_RS19600 or WP_001005579.1 | -
Pyrophosphate:oxaloacetate carboxy-lyase (transphosphorylating) | Oxaloacetate + Diphosphate -> CO2 + Phosphoenolpyruvate + phosphate | cytosol | - | WP_000122080.1 or EULG_RS01090 | -

Subsystem: Pyruvate metabolism